Biosynthesis of secondary metabolites - Kwoniella europaea (part 1 of 3)
KEGG pathway ker01110
Organism: Kwoniella europaea (Eukaryotes > Fungi > Basidiomycetes > Tremellomycetes)
Derived from the reference map by orthology, which does not show that the pathway is active here.
Class: Pathway map

Ergocalciferol biosynthesis, FPP => ergosterol/ergocalciferol (module M00102, complete in this genome)
1. trans,trans-Farnesyl diphosphate <=> Presqualene diphosphate. 2 trans,trans-Farnesyl diphosphate <=> Diphosphate + Presqualene diphosphate (R00702, EC 2.5.1.21). Catalysed by farnesyl-diphosphate farnesyltransferase: V865_003642 (91102445).
2. Presqualene diphosphate <=> Squalene. Presqualene diphosphate + NADPH + H+ <=> Diphosphate + Squalene + NADP+ (R02872, EC 2.5.1.21). Catalysed by farnesyl-diphosphate farnesyltransferase: V865_003642.
3. Squalene <=> (S)-2,3-Epoxysqualene. Squalene + Oxygen + [Reduced NADPH---hemoprotein reductase] <=> (S)-2,3-Epoxysqualene + [Oxidized NADPH---hemoprotein reductase] + H2O (R02874, EC 1.14.14.17). Catalysed by squalene monooxygenase: V865_002715 (91101519).
4. (S)-2,3-Epoxysqualene <=> Lanosterol (R03199, EC 5.4.99.7). Catalysed by lanosterol synthase: V865_002990 (91101794).
5. Lanosterol <=> 4,4-Dimethyl-5alpha-cholesta-8,14,24-trien-3beta-ol. Lanosterol + 3 [Reduced NADPH---hemoprotein reductase] + 3 Oxygen <=> 4,4-Dimethyl-5alpha-cholesta-8,14,24-trien-3beta-ol + Formate + 3 [Oxidized NADPH---hemoprotein reductase] + 4 H2O (R05640, EC 1.14.14.154). Catalysed by sterol 14alpha-demethylase: V865_000805 (91099609).
6. 4,4-Dimethyl-5alpha-cholesta-8,14,24-trien-3beta-ol <=> 14-Demethyllanosterol. 14-Demethyllanosterol + NADP+ <=> 4,4-Dimethyl-5alpha-cholesta-8,14,24-trien-3beta-ol + NADPH + H+ (R05639, EC 1.3.1.70). Catalysed by Delta14-sterol reductase: V865_000828 (91099632).
7. 14-Demethyllanosterol <=> 4alpha-Methylzymosterol-4-carboxylate. 14-Demethyllanosterol + 6 Ferrocytochrome b5 + 3 Oxygen + 6 H+ <=> 4alpha-Methylzymosterol-4-carboxylate + 6 Ferricytochrome b5 + 4 H2O (R07509, EC 1.14.18.9). Catalysed by methylsterol monooxygenase: V865_007582 (91106383).
8. 4alpha-Methylzymosterol-4-carboxylate <=> 3-Keto-4-methylzymosterol. 4alpha-Methylzymosterol-4-carboxylate + NADP+ <=> 3-Keto-4-methylzymosterol + NADPH + H+ + CO2 (R07494, EC 1.1.1.170). Catalysed by sterol-4alpha-carboxylate 3-dehydrogenase (decarboxylating): V865_005834 (91104635).
9. 3-Keto-4-methylzymosterol <=> 4alpha-Methylzymosterol. 3-Keto-4-methylzymosterol + NADPH + H+ <=> 4alpha-Methylzymosterol + NADP+ (R07495, EC 1.1.1.270). Catalysed by 3-keto steroid reductase: V865_006528 (91105329).
10. 4alpha-Methylzymosterol <=> 4alpha-Carboxy-5alpha-cholesta-8,24-dien-3beta-ol. 4alpha-Methylzymosterol + 6 Ferrocytochrome b5 + 3 Oxygen + 6 H+ <=> 4alpha-Carboxy-5alpha-cholesta-8,24-dien-3beta-ol + 6 Ferricytochrome b5 + 4 H2O (R12403, EC 1.14.18.9). Catalysed by methylsterol monooxygenase: V865_007582.
11. 4alpha-Carboxy-5alpha-cholesta-8,24-dien-3beta-ol <=> Zymosterone. 4alpha-Carboxy-5alpha-cholesta-8,24-dien-3beta-ol + NADP+ <=> Zymosterone + NADPH + H+ + CO2 (R12404, EC 1.1.1.170). Catalysed by sterol-4alpha-carboxylate 3-dehydrogenase (decarboxylating): V865_005834.
12. Zymosterone <=> Zymosterol. Zymosterone + NADPH + H+ <=> Zymosterol + NADP+ (R12405, EC 1.1.1.270). Catalysed by 3-keto steroid reductase: V865_006528.
13. Zymosterol <=> Fecosterol. S-Adenosyl-L-methionine + Zymosterol <=> S-Adenosyl-L-homocysteine + Fecosterol (R04427, EC 2.1.1.41). Catalysed by sterol 24-C-methyltransferase: V865_008275 (91107076).
14. Fecosterol <=> Episterol (R07497). Catalysed by C-8 sterol isomerase: V865_006672 (91105473).
15. Episterol <=> 5-Dehydroepisterol. Episterol + 2 Ferrocytochrome b5 + Oxygen + 2 H+ <=> 5-Dehydroepisterol + 2 Ferricytochrome b5 + 2 H2O (R07491, EC 1.14.19.20). Catalysed by Delta7-sterol 5-desaturase: V865_004445 (91103246).
16. 5-Dehydroepisterol <=> Ergosta-5,7,22,24(28)-tetraen-3beta-ol. 5-Dehydroepisterol + NADPH + H+ + Oxygen <=> Ergosta-5,7,22,24(28)-tetraen-3beta-ol + NADP+ + 2 H2O (R07506, EC 1.14.19.41). Catalysed by sterol 22-desaturase: V865_004739 (91103540).
17. Ergosta-5,7,22,24(28)-tetraen-3beta-ol <=> Ergosterol. Ergosterol + NADP+ <=> Ergosta-5,7,22,24(28)-tetraen-3beta-ol + NADPH + H+ (R05641, EC 1.3.1.71). Catalysed by Delta24(24(1))-sterol reductase: V865_007372 (91106173).
18. Ergosterol => Vitamin D2. Ergosterol + hn <=> Vitamin D2 (R03677). Non-enzymatic.

Histidine biosynthesis, PRPP => histidine (module M00026, complete in this genome)
1. 5-Phospho-alpha-D-ribose 1-diphosphate <=> 1-(5-Phospho-D-ribosyl)-ATP. 1-(5-Phospho-D-ribosyl)-ATP + Diphosphate <=> ATP + 5-Phospho-alpha-D-ribose 1-diphosphate (R01071, EC 2.4.2.17). Catalysed by ATP phosphoribosyltransferase: V865_006038 (91104839).
2. 1-(5-Phospho-D-ribosyl)-ATP <=> Phosphoribosyl-AMP. 1-(5-Phospho-D-ribosyl)-ATP + H2O <=> Phosphoribosyl-AMP + Diphosphate (R04035, EC 3.6.1.31). Catalysed by phosphoribosyl-ATP pyrophosphohydrolase / phosphoribosyl-AMP cyclohydrolase / histidinol dehydrogenase: V865_002736 (91101540).
3. Phosphoribosyl-AMP <=> 5-(5-Phospho-D-ribosylaminoformimino)-1-(5-phosphoribosyl)-imidazole-4-carboxamide. Phosphoribosyl-AMP + H2O <=> 5-(5-Phospho-D-ribosylaminoformimino)-1-(5-phosphoribosyl)-imidazole-4-carboxamide (R04037, EC 3.5.4.19). Catalysed by phosphoribosyl-ATP pyrophosphohydrolase / phosphoribosyl-AMP cyclohydrolase / histidinol dehydrogenase: V865_002736.
4. 5-(5-Phospho-D-ribosylaminoformimino)-1-(5-phosphoribosyl)-imidazole-4-carboxamide <=> N-(5'-Phospho-D-1'-ribulosylformimino)-5-amino-1-(5''-phospho-D-ribosyl)-4-imidazolecarboxamide (R04640, EC 5.3.1.16). Catalysed by phosphoribosylformimino-5-aminoimidazole carboxamide ribotide isomerase: V865_008428 (91107229).
5. N-(5'-Phospho-D-1'-ribulosylformimino)-5-amino-1-(5''-phospho-D-ribosyl)-4-imidazolecarboxamide <=> D-erythro-1-(Imidazol-4-yl)glycerol 3-phosphate. N-(5'-Phospho-D-1'-ribulosylformimino)-5-amino-1-(5''-phospho-D-ribosyl)-4-imidazolecarboxamide + L-Glutamine <=> D-erythro-1-(Imidazol-4-yl)glycerol 3-phosphate + 1-(5'-Phosphoribosyl)-5-amino-4-imidazolecarboxamide + L-Glutamate (R04558, EC 4.3.2.10). Catalysed by imidazole glycerol-phosphate synthase: V865_006505 (91105306).
6. D-erythro-1-(Imidazol-4-yl)glycerol 3-phosphate <=> 3-(Imidazol-4-yl)-2-oxopropyl phosphate. D-erythro-1-(Imidazol-4-yl)glycerol 3-phosphate <=> 3-(Imidazol-4-yl)-2-oxopropyl phosphate + H2O (R03457, EC 4.2.1.19). Catalysed by imidazoleglycerol-phosphate dehydratase: V865_006683 (91105484).
7. 3-(Imidazol-4-yl)-2-oxopropyl phosphate <=> L-Histidinol phosphate. L-Histidinol phosphate + 2-Oxoglutarate <=> 3-(Imidazol-4-yl)-2-oxopropyl phosphate + L-Glutamate (R03243, EC 2.6.1.9). Catalysed by histidinol-phosphate aminotransferase: V865_008249 (91107050).
8. L-Histidinol phosphate <=> L-Histidinol. L-Histidinol phosphate + H2O <=> L-Histidinol + Orthophosphate (R03013, EC 3.1.3.15). Catalysed by histidinol-phosphatase (PHP family): V865_007445 (91106246).
9. L-Histidinol <=> L-Histidinal. L-Histidinol + NAD+ <=> L-Histidinal + NADH + H+ (R03012, EC 1.1.1.23). Catalysed by phosphoribosyl-ATP pyrophosphohydrolase / phosphoribosyl-AMP cyclohydrolase / histidinol dehydrogenase: V865_002736.
10. L-Histidinal <=> L-Histidine. L-Histidinal + H2O + NAD+ <=> L-Histidine + NADH + H+ (R01163, EC 1.1.1.23). Catalysed by phosphoribosyl-ATP pyrophosphohydrolase / phosphoribosyl-AMP cyclohydrolase / histidinol dehydrogenase: V865_002736.

Heme biosynthesis, animals and fungi, glycine => heme (module M00868, complete in this genome)
1. Glycine <=> 5-Aminolevulinate. Succinyl-CoA + Glycine <=> 5-Aminolevulinate + CoA + CO2 (R00830, EC 2.3.1.37). Catalysed by 5-aminolevulinate synthase: V865_008045 (91106846).
2. 5-Aminolevulinate <=> Porphobilinogen. 2 5-Aminolevulinate <=> Porphobilinogen + 2 H2O (R00036, EC 4.2.1.24). Catalysed by porphobilinogen synthase: V865_001164 (91099968).
3. Porphobilinogen <=> Hydroxymethylbilane. 4 Porphobilinogen + H2O <=> Hydroxymethylbilane + 4 Ammonia (R00084, EC 2.5.1.61). Catalysed by hydroxymethylbilane synthase: V865_007583 (91106384).
4. Hydroxymethylbilane <=> Uroporphyrinogen III. Hydroxymethylbilane <=> Uroporphyrinogen III + H2O (R03165, EC 4.2.1.75). Catalysed by uroporphyrinogen-III synthase: V865_004169 (91102971).
5. Uroporphyrinogen III <=> Coproporphyrinogen III. Uroporphyrinogen III <=> Coproporphyrinogen III + 4 CO2 (R03197, EC 4.1.1.37). Catalysed by uroporphyrinogen decarboxylase: V865_008615 (91107416).
6. Coproporphyrinogen III <=> Protoporphyrinogen IX. Coproporphyrinogen III + Oxygen <=> Protoporphyrinogen IX + 2 CO2 + 2 H2O (R03220, EC 1.3.3.3). Catalysed by coproporphyrinogen III oxidase: V865_002154 (91100958).
7. Protoporphyrinogen IX <=> Protoporphyrin. Protoporphyrinogen IX + 3 Oxygen <=> Protoporphyrin + 3 Hydrogen peroxide (R03222, EC 1.3.3.4). Catalysed by protoporphyrinogen/coproporphyrinogen III oxidase: V865_001989 (91100793).
8. Protoporphyrin <=> Heme. Protoporphyrin + Fe2+ <=> Heme + 2 H+ (R00310, EC 4.98.1.1). Catalysed by protoporphyrin/coproporphyrin ferrochelatase: V865_005004 (91103805).

Shikimate pathway, phosphoenolpyruvate + erythrose-4P => chorismate (module M00022, complete in this genome)
1. Phosphoenolpyruvate + D-Erythrose 4-phosphate <=> 2-Dehydro-3-deoxy-D-arabino-heptonate 7-phosphate. Phosphoenolpyruvate + D-Erythrose 4-phosphate + H2O <=> 2-Dehydro-3-deoxy-D-arabino-heptonate 7-phosphate + Orthophosphate (R01826, EC 2.5.1.54). Catalysed by 3-deoxy-7-phosphoheptulonate synthase: V865_002005 (91100809), V865_006134 (91104935), V865_007365 (91106166).
2. 2-Dehydro-3-deoxy-D-arabino-heptonate 7-phosphate <=> 3-Dehydroquinate. 2-Dehydro-3-deoxy-D-arabino-heptonate 7-phosphate <=> 3-Dehydroquinate + Orthophosphate (R03083, EC 4.2.3.4). Catalysed by 3-dehydroquinate synthase: V865_000700 (91099504); pentafunctional AROM polypeptide: V865_008339 (91107140).
3. 3-Dehydroquinate <=> 3-Dehydroshikimate. 3-Dehydroquinate <=> 3-Dehydroshikimate + H2O (R03084, EC 4.2.1.10). Catalysed by pentafunctional AROM polypeptide: V865_008339.
4. 3-Dehydroshikimate <=> Shikimate. Shikimate + NADP+ <=> 3-Dehydroshikimate + NADPH + H+ (R02413, EC 1.1.1.25). Catalysed by pentafunctional AROM polypeptide: V865_008339.
5. Shikimate <=> Shikimate 3-phosphate. ATP + Shikimate <=> ADP + Shikimate 3-phosphate (R02412, EC 2.7.1.71). Catalysed by pentafunctional AROM polypeptide: V865_008339.
6. Shikimate 3-phosphate <=> 5-O-(1-Carboxyvinyl)-3-phosphoshikimate. Phosphoenolpyruvate + Shikimate 3-phosphate <=> Orthophosphate + 5-O-(1-Carboxyvinyl)-3-phosphoshikimate (R03460, EC 2.5.1.19). Catalysed by pentafunctional AROM polypeptide: V865_008339.
7. 5-O-(1-Carboxyvinyl)-3-phosphoshikimate <=> Chorismate. 5-O-(1-Carboxyvinyl)-3-phosphoshikimate <=> Chorismate + Orthophosphate (R01714, EC 4.2.3.5). Catalysed by chorismate synthase: V865_006764 (91105565).

Tryptophan biosynthesis, chorismate => tryptophan (module M00023, complete in this genome)
1. Chorismate <=> Anthranilate. Chorismate + Ammonia <=> Anthranilate + Pyruvate + H2O (R00985, EC 4.1.3.27). Catalysed by anthranilate synthase component I: V865_004560 (91103361); anthranilate synthase / indole-3-glycerol phosphate synthase / phosphoribosylanthranilate isomerase: V865_001254 (91100058). Alternatively: Chorismate + L-Glutamine <=> Anthranilate + Pyruvate + L-Glutamate (R00986, EC 4.1.3.27). Catalysed by anthranilate synthase component I: V865_004560; anthranilate synthase / indole-3-glycerol phosphate synthase / phosphoribosylanthranilate isomerase: V865_001254.
2. Anthranilate <=> N-(5-Phospho-D-ribosyl)anthranilate. N-(5-Phospho-D-ribosyl)anthranilate + Diphosphate <=> Anthranilate + 5-Phospho-alpha-D-ribose 1-diphosphate (R01073, EC 2.4.2.18). Catalysed by anthranilate phosphoribosyltransferase: V865_005402 (91104203).
3. N-(5-Phospho-D-ribosyl)anthranilate <=> 1-(2-Carboxyphenylamino)-1-deoxy-D-ribulose 5-phosphate (R03509, EC 5.3.1.24). Catalysed by anthranilate synthase / indole-3-glycerol phosphate synthase / phosphoribosylanthranilate isomerase: V865_001254.
4. 1-(2-Carboxyphenylamino)-1-deoxy-D-ribulose 5-phosphate <=> Indoleglycerol phosphate. 1-(2-Carboxyphenylamino)-1-deoxy-D-ribulose 5-phosphate <=> Indoleglycerol phosphate + CO2 + H2O (R03508, EC 4.1.1.48). Catalysed by anthranilate synthase / indole-3-glycerol phosphate synthase / phosphoribosylanthranilate isomerase: V865_001254.
5. Indoleglycerol phosphate <=> L-Tryptophan. L-Serine + Indoleglycerol phosphate <=> L-Tryptophan + D-Glyceraldehyde 3-phosphate + H2O (R02722, EC 4.2.1.20). Catalysed by tryptophan synthase: V865_006554 (91105355).

Glyoxylate cycle (module M00012, complete in this genome)
1. Acetyl-CoA + Oxaloacetate <=> Citrate. Citrate + CoA <=> Acetyl-CoA + H2O + Oxaloacetate (R00351, EC 2.3.3.1). Catalysed by citrate synthase: V865_000815 (91099619).
2. Citrate <=> cis-Aconitate. Citrate <=> cis-Aconitate + H2O (R01325, EC 4.2.1.3). Catalysed by aconitate hydratase: V865_002995 (91101799).
3. cis-Aconitate <=> Isocitrate. Isocitrate <=> cis-Aconitate + H2O (R01900, EC 4.2.1.3). Catalysed by aconitate hydratase: V865_002995.
4. Isocitrate <=> Glyoxylate. Isocitrate <=> Succinate + Glyoxylate (R00479, EC 4.1.3.1). Catalysed by isocitrate/methylisocitrate lyase: V865_004130 (91102932), V865_008221 (91107022).
5. Acetyl-CoA + Glyoxylate <=> (S)-Malate. (S)-Malate + CoA <=> Acetyl-CoA + H2O + Glyoxylate (R00472, EC 2.3.3.9). Catalysed by malate synthase: V865_004482 (91103283).
6. (S)-Malate <=> Oxaloacetate. (S)-Malate + NAD+ <=> Oxaloacetate + NADH + H+ (R00342, EC 1.1.1.37). Catalysed by malate dehydrogenase: V865_002270 (91101074), V865_002645 (91101449).

Threonine biosynthesis, aspartate => homoserine => threonine (module M00018, complete in this genome)
1. L-Aspartate <=> 4-Phospho-L-aspartate. ATP + L-Aspartate <=> ADP + 4-Phospho-L-aspartate (R00480, EC 2.7.2.4). Catalysed by aspartate kinase: V865_001796 (91100600).
2. 4-Phospho-L-aspartate <=> L-Aspartate 4-semialdehyde. L-Aspartate 4-semialdehyde + Orthophosphate + NADP+ <=> 4-Phospho-L-aspartate + NADPH + H+ (R02291, EC 1.2.1.11). Catalysed by aspartate-semialdehyde dehydrogenase: V865_000926 (91099730).
3. L-Aspartate 4-semialdehyde <=> L-Homoserine. L-Homoserine + NAD+ <=> L-Aspartate 4-semialdehyde + NADH + H+ (R01773, EC 1.1.1.3). Catalysed by homoserine dehydrogenase: V865_005552 (91104353). Alternatively: L-Homoserine + NADP+ <=> L-Aspartate 4-semialdehyde + NADPH + H+ (R01775, EC 1.1.1.3). Catalysed by homoserine dehydrogenase: V865_005552.
4. L-Homoserine <=> O-Phospho-L-homoserine. ATP + L-Homoserine <=> ADP + O-Phospho-L-homoserine (R01771, EC 2.7.1.39). Catalysed by homoserine kinase: V865_003227 (91102031).
5. O-Phospho-L-homoserine <=> L-Threonine. O-Phospho-L-homoserine + H2O <=> L-Threonine + Orthophosphate (R01466, EC 4.2.3.1). Catalysed by threonine synthase: V865_008519 (91107320).

Lycopene biosynthesis, geranylgeranyl-PP => lycopene (module M00097, complete in this genome)
1. Geranylgeranyl diphosphate <=> Prephytoene diphosphate. 2 Geranylgeranyl diphosphate <=> Diphosphate + Prephytoene diphosphate (R02065, EC 2.5.1.32). Catalysed by 15-cis-phytoene synthase / lycopene beta-cyclase: V865_008063 (91106864).
2. Prephytoene diphosphate <=> 15-cis-Phytoene. Prephytoene diphosphate <=> Diphosphate + 15-cis-Phytoene (R04218, EC 2.5.1.32). Catalysed by 15-cis-phytoene synthase / lycopene beta-cyclase: V865_008063.
3. 15-cis-Phytoene <=> 15,9'-dicis-Phytofluene. Reaction R09653. No gene is listed for this step.
4. 15,9'-dicis-Phytofluene <=> 9,15,9'-tricis-zeta-Carotene. Reaction R09654. No gene is listed for this step.
5. 9,15,9'-tricis-zeta-Carotene <=> 9,9'-dicis-zeta-Carotene. Reaction R09655. No gene is listed for this step.
6. 9,9'-dicis-zeta-Carotene <=> 7,9,9'-tricis-Neurosporene. Reaction R09656. No gene is listed for this step.
7. 7,9,9'-tricis-Neurosporene <=> 7,9,7',9'-tetracis-Lycopene. Reaction R09658. No gene is listed for this step.
8. 7,9,7',9'-tetracis-Lycopene <=> Lycopene. Reaction R07512. No gene is listed for this step.
9. From the product of step 2: 15-cis-Phytoene <=> all-trans-Phytofluene. 15-cis-Phytoene + Acceptor <=> all-trans-Phytofluene + Reduced acceptor (R09692, EC 1.3.99.30). Catalysed by phytoene desaturase (3,4-didehydrolycopene-forming): V865_000408 (91099212).
10. all-trans-Phytofluene <=> all-trans-zeta-Carotene. all-trans-Phytofluene + Acceptor <=> all-trans-zeta-Carotene + Reduced acceptor (R04787, EC 1.3.99.30). Catalysed by phytoene desaturase (3,4-didehydrolycopene-forming): V865_000408.
11. all-trans-zeta-Carotene <=> all-trans-Neurosporene. all-trans-zeta-Carotene + Reduced acceptor + Oxygen <=> all-trans-Neurosporene + 2 H2O + Acceptor (R04798, EC 1.3.99.30). Catalysed by phytoene desaturase (3,4-didehydrolycopene-forming): V865_000408.
12. all-trans-Neurosporene <=> Lycopene. all-trans-Neurosporene + Reduced acceptor + Oxygen <=> Lycopene + Acceptor + 2 H2O (R04800, EC 1.3.99.30). Catalysed by phytoene desaturase (3,4-didehydrolycopene-forming): V865_000408.

Leucine biosynthesis, 2-oxoisovalerate => 2-oxoisocaproate (module M00432, complete in this genome)
1. 3-Methyl-2-oxobutanoic acid + Acetyl-CoA <=> alpha-Isopropylmalate. alpha-Isopropylmalate + CoA <=> Acetyl-CoA + 3-Methyl-2-oxobutanoic acid + H2O (R01213, EC 2.3.3.13). Catalysed by 2-isopropylmalate synthase: V865_006680 (91105481).
2. alpha-Isopropylmalate <=> (2R,3S)-3-Isopropylmalate. alpha-Isopropylmalate <=> 2-Isopropylmaleate + H2O (R03968, EC 4.2.1.33). Catalysed by 3-isopropylmalate dehydratase: V865_000962 (91099766). Then: (2R,3S)-3-Isopropylmalate <=> 2-Isopropylmaleate + H2O (R04001, EC 4.2.1.33). Catalysed by 3-isopropylmalate dehydratase: V865_000962.
3. (2R,3S)-3-Isopropylmalate => 4-Methyl-2-oxopentanoate. (2R,3S)-3-Isopropylmalate + NAD+ <=> (2S)-2-Isopropyl-3-oxosuccinate + NADH + H+ (R04426, EC 1.1.1.85). Catalysed by 3-isopropylmalate dehydrogenase: V865_004364 (91103165). Then: 4-Methyl-2-oxopentanoate + CO2 <=> (2S)-2-Isopropyl-3-oxosuccinate (R01652). Non-enzymatic.

C10-C20 isoprenoid biosynthesis, non-plant eukaryotes (module M00367, complete in this genome)
1. Dimethylallyl diphosphate + Isopentenyl diphosphate <=> Geranyl diphosphate. Dimethylallyl diphosphate + Isopentenyl diphosphate <=> Diphosphate + Geranyl diphosphate (R01658, EC 2.5.1.1). Catalysed by farnesyl diphosphate synthase: V865_000499 (91099303); geranylgeranyl diphosphate synthase, type III: V865_008660 (91107461).
2. Geranyl diphosphate + Isopentenyl diphosphate <=> trans,trans-Farnesyl diphosphate. Geranyl diphosphate + Isopentenyl diphosphate <=> Diphosphate + trans,trans-Farnesyl diphosphate (R02003, EC 2.5.1.10). Catalysed by farnesyl diphosphate synthase: V865_000499; geranylgeranyl diphosphate synthase, type III: V865_008660.
3. trans,trans-Farnesyl diphosphate + Isopentenyl diphosphate <=> Geranylgeranyl diphosphate. trans,trans-Farnesyl diphosphate + Isopentenyl diphosphate <=> Diphosphate + Geranylgeranyl diphosphate (R02061, EC 2.5.1.29). Catalysed by geranylgeranyl diphosphate synthase, type III: V865_008660.

Heme biosynthesis, plants and bacteria, glutamate => heme (module M00121, partly present)
1. L-Glutamate <=> L-Glutamyl-tRNA(Glu). tRNA(Glu) + L-Glutamate + ATP <=> L-Glutamyl-tRNA(Glu) + Diphosphate + AMP (R05578, EC 6.1.1.17). Catalysed by glutamyl-tRNA synthetase: V865_004978 (91103779), V865_007155 (91105956).
2. L-Glutamyl-tRNA(Glu) <=> (S)-4-Amino-5-oxopentanoate. Reaction R04109. No gene is listed for this step.
3. (S)-4-Amino-5-oxopentanoate <=> 5-Aminolevulinate. 5-Aminolevulinate <=> (S)-4-Amino-5-oxopentanoate (R02272, EC 5.4.3.8). Catalysed by glutamate-1-semialdehyde 2,1-aminomutase: V865_005091 (91103892).
4. 5-Aminolevulinate <=> Porphobilinogen. Reaction R00036 (V865_001164), as in step 2 of module M00868.
5. Porphobilinogen <=> Hydroxymethylbilane. Reaction R00084 (V865_007583), as in step 3 of module M00868.
6. Hydroxymethylbilane <=> Uroporphyrinogen III. Reaction R03165 (V865_004169), as in step 4 of module M00868.
7. Uroporphyrinogen III <=> Coproporphyrinogen III. Reaction R03197 (V865_008615), as in step 5 of module M00868.
8. Coproporphyrinogen III <=> Protoporphyrinogen IX. Reaction R03220 (V865_002154), as in step 6 of module M00868.
9. Protoporphyrinogen IX <=> Protoporphyrin. Reaction R03222 (V865_001989), as in step 7 of module M00868.
10. Protoporphyrin <=> Heme. Reaction R00310 (V865_005004), as in step 8 of module M00868.

Photorespiration (module M00532, partly present)
1. D-Ribulose 1,5-bisphosphate <=> 2-Phosphoglycolate + 3-Phospho-D-glycerate. Reaction R03140. No gene is listed for this step.
2. 2-Phosphoglycolate <=> Glycolate. Reaction R01334. No gene is listed for this step.
3. Glycolate + Oxygen <=> Glyoxylate + Hydrogen peroxide (R00475, EC 1.1.3.15). Catalysed by (S)-2-hydroxy-acid oxidase: V865_005109 (91103910).
4. Hydrogen peroxide <=> Oxygen. 2 Hydrogen peroxide <=> Oxygen + 2 H2O (R00009, EC 1.11.1.6). Catalysed by catalase: V865_003460 (91102263), V865_006927 (91105728), V865_007936 (91106737), V865_008515 (91107316).
5. From the product of step 3: Glyoxylate + L-Glutamate <=> 2-Oxoglutarate + Glycine. Glycine + 2-Oxoglutarate <=> Glyoxylate + L-Glutamate (R00372, EC 2.6.1.44). Catalysed by alanine-glyoxylate transaminase / serine-glyoxylate transaminase / serine-pyruvate transaminase: V865_001349 (91100153).
* Alternative to step 5: Glyoxylate => Glycine. L-Alanine + Glyoxylate <=> Pyruvate + Glycine (R00369, EC 2.6.1.44). Catalysed by alanine-glyoxylate transaminase / serine-glyoxylate transaminase / serine-pyruvate transaminase: V865_001349.
6. Glycine <=> L-Serine. 5,10-Methylenetetrahydrofolate + Glycine + H2O <=> Tetrahydrofolate + L-Serine (R00945, EC 2.1.2.1). Catalysed by glycine hydroxymethyltransferase: V865_005798 (91104599).
7. L-Serine + Glyoxylate <=> Hydroxypyruvate + Glycine (R00588, EC 2.6.1.45). Catalysed by alanine-glyoxylate transaminase / serine-glyoxylate transaminase / serine-pyruvate transaminase: V865_001349.
8. Hydroxypyruvate <=> D-Glycerate. D-Glycerate + NAD+ <=> Hydroxypyruvate + NADH + H+ (R01388, EC 1.1.1.26, 1.1.1.81). Catalysed by glyoxylate reductase: V865_005325 (91104126), V865_005349 (91104150), V865_008670 (91107471); glyoxylate/hydroxypyruvate reductase: V865_007666 (91106467). Alternatively: D-Glycerate + NADP+ <=> Hydroxypyruvate + NADPH + H+ (R01392, EC 1.1.1.79, 1.1.1.81). Catalysed by glyoxylate/hydroxypyruvate reductase: V865_007666.
9. D-Glycerate <=> 3-Phospho-D-glycerate. ATP + D-Glycerate <=> ADP + 3-Phospho-D-glycerate (R01514, EC 2.7.1.31). Catalysed by D-glycerate 3-kinase: V865_006320 (91105121).
10. From the product of step 7: Glycine <=> Ammonia. Glycine + Tetrahydrofolate + NAD+ <=> 5,10-Methylenetetrahydrofolate + Ammonia + CO2 + NADH + H+ (R01221, EC 1.4.1.27). Catalysed by glycine cleavage system P protein (glycine dehydrogenase): V865_003890 (91102692); dihydrolipoyl dehydrogenase: V865_006033 (91104834); glycine cleavage system T protein (aminomethyltransferase): V865_007347 (91106148); glycine cleavage system H protein: V865_003339 (91102143).

Valine/isoleucine biosynthesis, pyruvate => valine / 2-oxobutanoate => isoleucine (module M00019, partly present)
1. Pyruvate <=> (S)-2-Acetolactate. (S)-2-Acetolactate + CO2 <=> 2 Pyruvate (R00226, EC 2.2.1.6). Catalysed by acetolactate synthase I/II/III large subunit: V865_000948 (91099752); acetolactate synthase I/III small subunit: V865_003114 (91101918).
2. (S)-2-Acetolactate <=> 3-Hydroxy-3-methyl-2-oxobutanoic acid (R05071, EC 1.1.1.86). Catalysed by ketol-acid reductoisomerase: V865_004795 (91103596).
3. 3-Hydroxy-3-methyl-2-oxobutanoic acid <=> (R)-2,3-Dihydroxy-3-methylbutanoate. (R)-2,3-Dihydroxy-3-methylbutanoate + NADP+ <=> 3-Hydroxy-3-methyl-2-oxobutanoic acid + NADPH + H+ (R04440, EC 1.1.1.86). Catalysed by ketol-acid reductoisomerase: V865_004795.
* Alternative to steps 2-3: (S)-2-Acetolactate => (R)-2,3-Dihydroxy-3-methylbutanoate. (R)-2,3-Dihydroxy-3-methylbutanoate + NADP+ <=> (S)-2-Acetolactate + NADPH + H+ (R04439, EC 1.1.1.86). Catalysed by ketol-acid reductoisomerase: V865_004795.
4. (R)-2,3-Dihydroxy-3-methylbutanoate <=> 3-Methyl-2-oxobutanoic acid. Reaction R04441. No gene is listed for this step.
5. 3-Methyl-2-oxobutanoic acid <=> L-Valine. L-Valine + 2-Oxoglutarate <=> 3-Methyl-2-oxobutanoic acid + L-Glutamate (R01214, EC 2.6.1.42). Catalysed by branched-chain amino acid aminotransferase: V865_003313 (91102117), V865_004540 (91103341).
6. New starting compound: 2-Oxobutanoate <=> (S)-2-Aceto-2-hydroxybutanoate. Pyruvate + 2-Oxobutanoate <=> (S)-2-Aceto-2-hydroxybutanoate + CO2 (R08648, EC 2.2.1.6). Catalysed by acetolactate synthase I/II/III large subunit: V865_000948; acetolactate synthase I/III small subunit: V865_003114.
7. (S)-2-Aceto-2-hydroxybutanoate <=> (R)-3-Hydroxy-3-methyl-2-oxopentanoate (R05069, EC 1.1.1.86). Catalysed by ketol-acid reductoisomerase: V865_004795.
8. (R)-3-Hydroxy-3-methyl-2-oxopentanoate <=> (R)-2,3-Dihydroxy-3-methylpentanoate. (R)-2,3-Dihydroxy-3-methylpentanoate + NADP+ <=> (R)-3-Hydroxy-3-methyl-2-oxopentanoate + NADPH + H+ (R05068, EC 1.1.1.86). Catalysed by ketol-acid reductoisomerase: V865_004795.
9. (R)-2,3-Dihydroxy-3-methylpentanoate <=> (S)-3-Methyl-2-oxopentanoic acid. Reaction R05070. No gene is listed for this step.
10. (S)-3-Methyl-2-oxopentanoic acid <=> L-Isoleucine. L-Isoleucine + 2-Oxoglutarate <=> (S)-3-Methyl-2-oxopentanoic acid + L-Glutamate (R02199, EC 2.6.1.42). Catalysed by branched-chain amino acid aminotransferase: V865_003313, V865_004540.

Siroheme biosynthesis, glutamyl-tRNA => siroheme (module M00846, partly present)
1. L-Glutamyl-tRNA(Glu) <=> (S)-4-Amino-5-oxopentanoate. Reaction R04109. No gene is listed for this step.
2. (S)-4-Amino-5-oxopentanoate <=> 5-Aminolevulinate. Reaction R02272 (V865_005091), as in step 3 of module M00121.
3. 5-Aminolevulinate <=> Porphobilinogen. Reaction R00036 (V865_001164), as in step 2 of module M00868.
4. Porphobilinogen <=> Hydroxymethylbilane. Reaction R00084 (V865_007583), as in step 3 of module M00868.
5. Hydroxymethylbilane <=> Uroporphyrinogen III. Reaction R03165 (V865_004169), as in step 4 of module M00868.
6. Uroporphyrinogen III <=> Precorrin 2. 2 S-Adenosyl-L-methionine + Uroporphyrinogen III <=> 2 S-Adenosyl-L-homocysteine + Precorrin 2 (R03194, EC 2.1.1.107). Catalysed by uroporphyrin-III C-methyltransferase: V865_002480 (91101284).
7. Precorrin 2 <=> Sirohydrochlorin. Precorrin 2 + NAD+ <=> Sirohydrochlorin + NADH + H+ (R03947, EC 1.3.1.76). Catalysed by precorrin-2 dehydrogenase / sirohydrochlorin ferrochelatase: V865_004932 (91103733).
8. Sirohydrochlorin <=> Siroheme. Siroheme + 2 H+ <=> Fe2+ + Sirohydrochlorin (R02864, EC 4.99.1.4). Catalysed by precorrin-2 dehydrogenase / sirohydrochlorin ferrochelatase: V865_004932.

C5 isoprenoid biosynthesis, mevalonate pathway (module M00095, partly present)
1. Acetyl-CoA <=> Acetoacetyl-CoA. 2 Acetyl-CoA <=> CoA + Acetoacetyl-CoA (R00238, EC 2.3.1.16, 2.3.1.9). Catalysed by acetyl-CoA C-acetyltransferase: V865_003609 (91102412); acetyl-CoA acyltransferase 2: V865_004455 (91103256); acetyl-CoA acyltransferase 1: V865_004403 (91103204).
2. Acetoacetyl-CoA + Acetyl-CoA <=> (S)-3-Hydroxy-3-methylglutaryl-CoA. (S)-3-Hydroxy-3-methylglutaryl-CoA + CoA <=> Acetyl-CoA + H2O + Acetoacetyl-CoA (R01978, EC 2.3.3.10). Catalysed by hydroxymethylglutaryl-CoA synthase: V865_007875 (91106676).
3. (S)-3-Hydroxy-3-methylglutaryl-CoA <=> (R)-Mevalonate. (R)-Mevalonate + CoA + 2 NADP+ <=> (S)-3-Hydroxy-3-methylglutaryl-CoA + 2 NADPH + 2 H+ (R02082, EC 1.1.1.34). Catalysed by hydroxymethylglutaryl-CoA reductase (NADPH): V865_006243 (91105044).
4. (R)-Mevalonate <=> (R)-5-Phosphomevalonate. Reaction R02245. No gene is listed for this step.
5. (R)-5-Phosphomevalonate <=> (R)-5-Diphosphomevalonate. ATP + (R)-5-Phosphomevalonate <=> ADP + (R)-5-Diphosphomevalonate (R03245, EC 2.7.4.2). Catalysed by phosphomevalonate kinase: V865_005320 (91104121).
6. (R)-5-Diphosphomevalonate <=> Isopentenyl diphosphate. ATP + (R)-5-Diphosphomevalonate <=> ADP + Orthophosphate + Isopentenyl diphosphate + CO2 (R01121, EC 4.1.1.33). Catalysed by diphosphomevalonate decarboxylase: V865_002805 (91101609).
7. Isopentenyl diphosphate <=> Dimethylallyl diphosphate (R01123, EC 5.3.3.2). Catalysed by isopentenyl-diphosphate Delta-isomerase: V865_000976 (91099780).

Riboflavin biosynthesis, plants and bacteria, GTP => riboflavin/FMN/FAD (module M00125, partly present)
1. GTP <=> 2,5-Diamino-6-(5-phospho-D-ribosylamino)pyrimidin-4(3H)-one. GTP + 4 H2O <=> Formate + 2,5-Diamino-6-(5-phospho-D-ribosylamino)pyrimidin-4(3H)-one + 2 Orthophosphate (R00425, EC 3.5.4.25). Catalysed by GTP cyclohydrolase II: V865_003924 (91102726).
2. 2,5-Diamino-6-(5-phospho-D-ribosylamino)pyrimidin-4(3H)-one <=> 5-Amino-6-(5'-phosphoribosylamino)uracil. Reaction R03459. No gene is listed for this step.
3. 5-Amino-6-(5'-phosphoribosylamino)uracil <=> 5-Amino-6-(5'-phospho-D-ribitylamino)uracil. Reaction R03458. No gene is listed for this step.
4. 5-Amino-6-(5'-phospho-D-ribitylamino)uracil <=> 5-Amino-6-(1-D-ribitylamino)uracil. Reaction R07280. No gene is listed for this step.
5. New starting compound: D-Ribulose 5-phosphate <=> L-3,4-Dihydroxybutan-2-one 4-phosphate. D-Ribulose 5-phosphate <=> L-3,4-Dihydroxybutan-2-one 4-phosphate + Formate (R07281, EC 4.1.99.12). Catalysed by 3,4-dihydroxy 2-butanone 4-phosphate synthase: V865_002143 (91100947).
6. 5-Amino-6-(1-D-ribitylamino)uracil + L-3,4-Dihydroxybutan-2-one 4-phosphate <=> 6,7-Dimethyl-8-(D-ribityl)lumazine. 5-Amino-6-(1-D-ribitylamino)uracil + L-3,4-Dihydroxybutan-2-one 4-phosphate <=> 6,7-Dimethyl-8-(D-ribityl)lumazine + 2 H2O + Orthophosphate (R04457, EC 2.5.1.78). Catalysed by 6,7-dimethyl-8-ribityllumazine synthase: V865_004784 (91103585).
7. 6,7-Dimethyl-8-(D-ribityl)lumazine <=> Riboflavin. 2 6,7-Dimethyl-8-(D-ribityl)lumazine <=> Riboflavin + 5-Amino-6-(1-D-ribitylamino)uracil (R00066, EC 2.5.1.9). Catalysed by riboflavin synthase: V865_003577 (91102380).
8. Riboflavin <=> FMN. ATP + Riboflavin <=> ADP + FMN (R00549, EC 2.7.1.26). Catalysed by riboflavin kinase: V865_003569 (91102372).
9. FMN <=> FAD. Reaction R00161. No gene is listed for this step.

Ornithine-ammonia cycle (module M00978, partly present)
1. Ammonia <=> L-Glutamine. ATP + L-Glutamate + Ammonia <=> ADP + Orthophosphate + L-Glutamine (R00253, EC 6.3.1.2). Catalysed by glutamine synthetase: V865_004380 (91103181), V865_006468 (91105269).
